A KEGG organism pathway
Organism: Mycobacterium canettii CIPT 140010059 (Prokaryotes > Bacteria > Actinomycetota > Mycobacterium)
Projected from a reference pathway through KEGG orthologs, so not all of it need apply to this organism.
Only part of this genome's gene assignments is listed here.

Reaction sequence 1 (genes listed for only part of it)
1. Palmitoyl-CoA => trans-Hexadec-2-enoyl-CoA. Palmitoyl-CoA + FAD <=> trans-Hexadec-2-enoyl-CoA + FADH2 (R01279, EC 1.3.8.7, 1.3.8.8). Catalysed by acyl-CoA dehydrogenase: fadE1 (MCAN_01341), fadE2 (MCAN_01591), fadE4 (MCAN_02371), fadE13 (MCAN_09791), fadE23 (MCAN_31541); long-chain-acyl-CoA dehydrogenase: fadE20 (MCAN_27501).
2. trans-Hexadec-2-enoyl-CoA <=> (S)-3-Hydroxyhexadecanoyl-CoA. (S)-3-Hydroxyhexadecanoyl-CoA <=> trans-Hexadec-2-enoyl-CoA + H2O (R04738, EC 4.2.1.17). Catalysed by enoyl-CoA hydratase: echA8 (MCAN_10761), echA12 (MCAN_14881), echA14 (MCAN_25231), echA17 (MCAN_30641); 3-hydroxyacyl-CoA dehydrogenase / enoyl-CoA hydratase / 3-hydroxybutyryl-CoA epimerase: fadB (MCAN_08621).
3. (S)-3-Hydroxyhexadecanoyl-CoA <=> 3-Oxopalmitoyl-CoA. (S)-3-Hydroxyhexadecanoyl-CoA + NAD+ <=> 3-Oxopalmitoyl-CoA + NADH + H+ (R04737, EC 1.1.1.35). Catalysed by 3-hydroxyacyl-CoA dehydrogenase / enoyl-CoA hydratase / 3-hydroxybutyryl-CoA epimerase: fadB.
4. 3-Oxopalmitoyl-CoA <=> Tetradecanoyl-CoA + Acetyl-CoA. Tetradecanoyl-CoA + Acetyl-CoA <=> CoA + 3-Oxopalmitoyl-CoA (R03991, EC 2.3.1.16). Catalysed by acetyl-CoA acyltransferase: fadA5 (MCAN_35571), fadA6 (MCAN_35671), ltp1 (MCAN_28181).
5. Tetradecanoyl-CoA => trans-Tetradec-2-enoyl-CoA. Tetradecanoyl-CoA + FAD <=> trans-Tetradec-2-enoyl-CoA + FADH2 (R03990, EC 1.3.8.7, 1.3.8.8). Catalysed by acyl-CoA dehydrogenase: fadE1, fadE2, fadE4, fadE13, fadE23; long-chain-acyl-CoA dehydrogenase: fadE20.
6. trans-Tetradec-2-enoyl-CoA <=> (S)-3-Hydroxytetradecanoyl-CoA. (S)-3-Hydroxytetradecanoyl-CoA <=> trans-Tetradec-2-enoyl-CoA + H2O (R04740, EC 4.2.1.17). Catalysed by enoyl-CoA hydratase: echA8, echA12, echA14, echA17; 3-hydroxyacyl-CoA dehydrogenase / enoyl-CoA hydratase / 3-hydroxybutyryl-CoA epimerase: fadB.
7. (S)-3-Hydroxytetradecanoyl-CoA <=> 3-Oxotetradecanoyl-CoA. (S)-3-Hydroxytetradecanoyl-CoA + NAD+ <=> 3-Oxotetradecanoyl-CoA + NADH (R04739, EC 1.1.1.35). Catalysed by 3-hydroxyacyl-CoA dehydrogenase / enoyl-CoA hydratase / 3-hydroxybutyryl-CoA epimerase: fadB.
8. 3-Oxotetradecanoyl-CoA <=> Lauroyl-CoA + Acetyl-CoA. Lauroyl-CoA + Acetyl-CoA <=> CoA + 3-Oxotetradecanoyl-CoA (R03858, EC 2.3.1.16). Catalysed by acetyl-CoA acyltransferase: fadA5, fadA6, ltp1.
9. Lauroyl-CoA => 2-trans-Dodecenoyl-CoA. Lauroyl-CoA + FAD <=> 2-trans-Dodecenoyl-CoA + FADH2 (R03857, EC 1.3.8.7, 1.3.8.8). Catalysed by acyl-CoA dehydrogenase: fadE1, fadE2, fadE4, fadE13, fadE23; long-chain-acyl-CoA dehydrogenase: fadE20.
10. 2-trans-Dodecenoyl-CoA <=> (S)-3-Hydroxydodecanoyl-CoA. (S)-3-Hydroxydodecanoyl-CoA <=> 2-trans-Dodecenoyl-CoA + H2O (R04170, EC 4.2.1.17). Catalysed by enoyl-CoA hydratase: echA8, echA12, echA14, echA17; 3-hydroxyacyl-CoA dehydrogenase / enoyl-CoA hydratase / 3-hydroxybutyryl-CoA epimerase: fadB.
11. (S)-3-Hydroxydodecanoyl-CoA <=> 3-Oxododecanoyl-CoA. (S)-3-Hydroxydodecanoyl-CoA + NAD+ <=> 3-Oxododecanoyl-CoA + NADH + H+ (R04741, EC 1.1.1.35). Catalysed by 3-hydroxyacyl-CoA dehydrogenase / enoyl-CoA hydratase / 3-hydroxybutyryl-CoA epimerase: fadB.
12. 3-Oxododecanoyl-CoA <=> Decanoyl-CoA + Acetyl-CoA. Decanoyl-CoA + Acetyl-CoA <=> CoA + 3-Oxododecanoyl-CoA (R04742, EC 2.3.1.16). Catalysed by acetyl-CoA acyltransferase: fadA5, fadA6, ltp1.
13. Decanoyl-CoA => trans-Dec-2-enoyl-CoA. Decanoyl-CoA + FAD <=> trans-Dec-2-enoyl-CoA + FADH2 (R04754, EC 1.3.8.7, 1.3.8.8). Catalysed by acyl-CoA dehydrogenase: fadE1, fadE2, fadE4, fadE13, fadE23; long-chain-acyl-CoA dehydrogenase: fadE20.
14. trans-Dec-2-enoyl-CoA <=> (S)-Hydroxydecanoyl-CoA. (S)-Hydroxydecanoyl-CoA <=> trans-Dec-2-enoyl-CoA + H2O (R04744, EC 4.2.1.17). Catalysed by enoyl-CoA hydratase: echA8, echA12, echA14, echA17; 3-hydroxyacyl-CoA dehydrogenase / enoyl-CoA hydratase / 3-hydroxybutyryl-CoA epimerase: fadB.
15. (S)-Hydroxydecanoyl-CoA <=> 3-Oxodecanoyl-CoA. Reaction R04743.
16. 3-Oxodecanoyl-CoA <=> Octanoyl-CoA + Acetyl-CoA. Octanoyl-CoA + Acetyl-CoA <=> CoA + 3-Oxodecanoyl-CoA (R03778, EC 2.3.1.16). Catalysed by acetyl-CoA acyltransferase: fadA5, fadA6, ltp1.
17. Octanoyl-CoA => trans-Oct-2-enoyl-CoA. Octanoyl-CoA + FAD <=> trans-Oct-2-enoyl-CoA + FADH2 (R03777, EC 1.3.8.7, 1.3.8.8). Catalysed by acyl-CoA dehydrogenase: fadE1, fadE2, fadE4, fadE13, fadE23; long-chain-acyl-CoA dehydrogenase: fadE20.
18. trans-Oct-2-enoyl-CoA <=> (S)-3-Hydroxyoctanoyl-CoA. (S)-3-Hydroxyoctanoyl-CoA <=> trans-Oct-2-enoyl-CoA + H2O (R04746, EC 4.2.1.17). Catalysed by enoyl-CoA hydratase: echA8, echA12, echA14, echA17; 3-hydroxyacyl-CoA dehydrogenase / enoyl-CoA hydratase / 3-hydroxybutyryl-CoA epimerase: fadB.
19. (S)-3-Hydroxyoctanoyl-CoA <=> 3-Oxooctanoyl-CoA. (S)-3-Hydroxyoctanoyl-CoA + NAD+ <=> 3-Oxooctanoyl-CoA + NADH + H+ (R04745, EC 1.1.1.35). Catalysed by 3-hydroxyacyl-CoA dehydrogenase / enoyl-CoA hydratase / 3-hydroxybutyryl-CoA epimerase: fadB.
20. 3-Oxooctanoyl-CoA <=> Hexanoyl-CoA + Acetyl-CoA. Hexanoyl-CoA + Acetyl-CoA <=> CoA + 3-Oxooctanoyl-CoA (R04747, EC 2.3.1.16). Catalysed by acetyl-CoA acyltransferase: fadA5, fadA6, ltp1.
21. Hexanoyl-CoA => trans-Hex-2-enoyl-CoA. Hexanoyl-CoA + FAD <=> trans-Hex-2-enoyl-CoA + FADH2 (R04751, EC 1.3.8.7, 1.3.8.8). Catalysed by acyl-CoA dehydrogenase: fadE1, fadE2, fadE4, fadE13, fadE23; long-chain-acyl-CoA dehydrogenase: fadE20.
22. trans-Hex-2-enoyl-CoA <=> (S)-Hydroxyhexanoyl-CoA. (S)-Hydroxyhexanoyl-CoA <=> trans-Hex-2-enoyl-CoA + H2O (R04749, EC 4.2.1.17). Catalysed by enoyl-CoA hydratase: echA8, echA12, echA14, echA17; 3-hydroxyacyl-CoA dehydrogenase / enoyl-CoA hydratase / 3-hydroxybutyryl-CoA epimerase: fadB.
23. (S)-Hydroxyhexanoyl-CoA <=> 3-Oxohexanoyl-CoA. (S)-Hydroxyhexanoyl-CoA + NAD+ <=> 3-Oxohexanoyl-CoA + NADH + H+ (R04748, EC 1.1.1.35). Catalysed by 3-hydroxyacyl-CoA dehydrogenase / enoyl-CoA hydratase / 3-hydroxybutyryl-CoA epimerase: fadB.
24. 3-Oxohexanoyl-CoA <=> Butanoyl-CoA + Acetyl-CoA. Acetyl-CoA + Butanoyl-CoA <=> CoA + 3-Oxohexanoyl-CoA (R01177, EC 2.3.1.16, 2.3.1.9). Catalysed by acetyl-CoA C-acetyltransferase: fadA2 (MCAN_02501), fadA (MCAN_08611), MCAN_09141, fadA3 (MCAN_10801), fadA4 (MCAN_13411), MCAN_18821, ltp3 (MCAN_35341), fadA5, fadA6; acetyl-CoA acyltransferase: fadA5, fadA6, ltp1.
25. Butanoyl-CoA => Crotonoyl-CoA. Butanoyl-CoA + FAD <=> FADH2 + Crotonoyl-CoA (R01175, EC 1.3.8.7). Catalysed by acyl-CoA dehydrogenase: fadE1, fadE2, fadE4, fadE13, fadE23.
26. Crotonoyl-CoA <=> (S)-3-Hydroxybutanoyl-CoA. (S)-3-Hydroxybutanoyl-CoA <=> Crotonoyl-CoA + H2O (R03026, EC 4.2.1.17). Catalysed by enoyl-CoA hydratase: echA8, echA12, echA14, echA17; 3-hydroxyacyl-CoA dehydrogenase / enoyl-CoA hydratase / 3-hydroxybutyryl-CoA epimerase: fadB.
27. (S)-3-Hydroxybutanoyl-CoA <=> Acetoacetyl-CoA. (S)-3-Hydroxybutanoyl-CoA + NAD+ <=> Acetoacetyl-CoA + NADH + H+ (R01975, EC 1.1.1.35). Catalysed by 3-hydroxyacyl-CoA dehydrogenase / enoyl-CoA hydratase / 3-hydroxybutyryl-CoA epimerase: fadB.
28. Acetoacetyl-CoA <=> Acetyl-CoA. 2 Acetyl-CoA <=> CoA + Acetoacetyl-CoA (R00238, EC 2.3.1.16, 2.3.1.9). Catalysed by acetyl-CoA C-acetyltransferase: fadA2, fadA, MCAN_09141, fadA3, fadA4, MCAN_18821, ltp3, fadA5, fadA6; acetyl-CoA acyltransferase: fadA5, fadA6, ltp1.

Further reactions
Hexadecanoic acid <=> Palmitoyl-CoA. ATP + Hexadecanoic acid + CoA <=> AMP + Palmitoyl-CoA + Diphosphate (R01280, EC 6.2.1.3). Catalysed by long-chain-fatty-acid---CoA ligase: fadD15 (MCAN_22091); long-chain-fatty-acid---CoA ligase: fadD13 (MCAN_31151).
(S)-3-Hydroxybutanoyl-CoA <=> (R)-3-Hydroxybutanoyl-CoA (R03276, EC 5.1.2.3). Catalysed by 3-hydroxyacyl-CoA dehydrogenase / enoyl-CoA hydratase / 3-hydroxybutyryl-CoA epimerase: fadB.
Acyl-carrier protein + Long-chain fatty acid <=> Long-chain acyl-[acyl-carrier protein]. ATP + Long-chain fatty acid + Acyl-carrier protein <=> AMP + Diphosphate + Long-chain acyl-[acyl-carrier protein] (R01406, EC 6.2.1.20). Catalysed by long-chain-fatty-acid--[acyl-carrier-protein] ligase: fadD33 (MCAN_13631).
Glutaryl-CoA => Crotonoyl-CoA. Glutaryl-CoA + FAD <=> FADH2 + Crotonoyl-CoA + CO2 (R02487, EC 1.3.8.6). Catalysed by glutaryl-CoA dehydrogenase: fadE7 (MCAN_03981).
Primary alcohol <=> Aldehyde. Primary alcohol + NAD+ <=> Aldehyde + NADH + H+ (R00623, EC 1.1.1.1). Catalysed by alcohol dehydrogenase: adhE1 (MCAN_01681), adh (MCAN_15531); S-(hydroxymethyl)glutathione dehydrogenase / alcohol dehydrogenase: adhB (MCAN_07651); alcohol dehydrogenase, propanol-preferring: adhA (MCAN_18771).
Aldehyde <=> Fatty acid. Aldehyde + NAD+ + H2O <=> Fatty acid + NADH + H+ (R00631, EC 1.2.1.3). Catalysed by aldehyde dehydrogenase (NAD+): MCAN_01501, MCAN_02291, aldA (MCAN_07721).
Fatty acid => omega-Hydroxy fatty acid. Fatty acid + Oxygen + 2 Reduced rubredoxin + 2 H+ <=> omega-Hydroxy fatty acid + 2 Oxidized rubredoxin + H2O (R01347, EC 1.14.15.3). Catalysed by alkane 1-monooxygenase: alkB (MCAN_32711).
Oxidized rubredoxin => Reduced rubredoxin. 2 Reduced rubredoxin + NAD+ + H+ <=> 2 Oxidized rubredoxin + NADH (R02000, EC 1.18.1.3). Catalysed by 3-phenylpropionate/trans-cinnamate dioxygenase ferredoxin reductase component: MCAN_18841.
Reduced rubredoxin + Alkane => Primary alcohol + Oxidized rubredoxin. Alkane + 2 Reduced rubredoxin + Oxygen + 2 H+ <=> 2 Oxidized rubredoxin + Primary alcohol + H2O (R02281, EC 1.14.15.3). Catalysed by alkane 1-monooxygenase: alkB.

The pathway described above: Fatty acid degradation - Mycobacterium canettii CIPT 140010059
KEGG pathway mce00071
Class: Metabolism > Lipid metabolism

Modules complete in this genome
beta-Oxidation, acyl-CoA synthesis (M00086)
beta-Oxidation (M00087)
